Pathway: Riboflavin metabolism - Salmonella enterica subsp. enterica serovar Typhimurium D23580
KEGG pathway sev00740
Organism: Salmonella enterica subsp. enterica serovar Typhimurium D23580 (Prokaryotes > Bacteria > Enterobacteria > Salmonella)
Derived from the reference map by orthology, which does not show that the pathway is active here.
Only part of this genome's gene assignments is listed here.
Class: Metabolism > Metabolism of cofactors and vitamins

[Riboflavin biosynthesis, plants and bacteria, GTP => riboflavin/FMN/FAD (module M00125, complete in this genome)]
1. GTP => 2,5-Diamino-6-(5-phospho-D-ribosylamino)pyrimidin-4(3H)-one. GTP + 4 H2O <=> Formate + 2,5-Diamino-6-(5-phospho-D-ribosylamino)pyrimidin-4(3H)-one + 2 Orthophosphate (R00425, EC 3.5.4.25). Catalysed by GTP cyclohydrolase II: STMMW_17061.
2. 2,5-Diamino-6-(5-phospho-D-ribosylamino)pyrimidin-4(3H)-one => 5-Amino-6-(5'-phosphoribosylamino)uracil. 2,5-Diamino-6-(5-phospho-D-ribosylamino)pyrimidin-4(3H)-one + H2O <=> 5-Amino-6-(5'-phosphoribosylamino)uracil + Ammonia (R03459, EC 3.5.4.26). Catalysed by diaminohydroxyphosphoribosylaminopyrimidine deaminase / 5-amino-6-(5-phosphoribosylamino)uracil reductase: STMMW_04861.
3. 5-Amino-6-(5'-phosphoribosylamino)uracil => 5-Amino-6-(5'-phospho-D-ribitylamino)uracil. 5-Amino-6-(5'-phospho-D-ribitylamino)uracil + NADP+ <=> 5-Amino-6-(5'-phosphoribosylamino)uracil + NADPH + H+ (R03458, EC 1.1.1.193). Catalysed by diaminohydroxyphosphoribosylaminopyrimidine deaminase / 5-amino-6-(5-phosphoribosylamino)uracil reductase: STMMW_04861.
4. 5-Amino-6-(5'-phospho-D-ribitylamino)uracil => 5-Amino-6-(1-D-ribitylamino)uracil. 5-Amino-6-(5'-phospho-D-ribitylamino)uracil + H2O <=> 5-Amino-6-(1-D-ribitylamino)uracil + Orthophosphate (R07280, EC 3.1.3.104). Catalysed by FMN hydrolase / 5-amino-6-(5-phospho-D-ribitylamino)uracil phosphatase: STMMW_09181; FMN hydrolase / 5-amino-6-(5-phospho-D-ribitylamino)uracil phosphatase: STMMW_39211.
5. New starting compound: D-Ribulose 5-phosphate => L-3,4-Dihydroxybutan-2-one 4-phosphate. D-Ribulose 5-phosphate <=> L-3,4-Dihydroxybutan-2-one 4-phosphate + Formate (R07281, EC 4.1.99.12). Catalysed by 3,4-dihydroxy 2-butanone 4-phosphate synthase: STMMW_31561.
6. 5-Amino-6-(1-D-ribitylamino)uracil + L-3,4-Dihydroxybutan-2-one 4-phosphate => 6,7-Dimethyl-8-(D-ribityl)lumazine. 5-Amino-6-(1-D-ribitylamino)uracil + L-3,4-Dihydroxybutan-2-one 4-phosphate <=> 6,7-Dimethyl-8-(D-ribityl)lumazine + 2 H2O + Orthophosphate (R04457, EC 2.5.1.78). Catalysed by 6,7-dimethyl-8-ribityllumazine synthase: STMMW_04871.
7. 6,7-Dimethyl-8-(D-ribityl)lumazine => Riboflavin. 2 6,7-Dimethyl-8-(D-ribityl)lumazine <=> Riboflavin + 5-Amino-6-(1-D-ribitylamino)uracil (R00066, EC 2.5.1.9). Catalysed by riboflavin synthase: STMMW_14291.
8. Riboflavin => FMN. ATP + Riboflavin <=> ADP + FMN (R00549, EC 2.7.1.26). Catalysed by riboflavin kinase / FMN adenylyltransferase: STMMW_00461.
9. FMN => FAD. ATP + FMN <=> Diphosphate + FAD (R00161, EC 2.7.7.2). Catalysed by riboflavin kinase / FMN adenylyltransferase: STMMW_00461.

[Further reactions]
* FMN => Riboflavin. FMN + H2O <=> Riboflavin + Orthophosphate (R00548, EC 3.1.3.102, 3.1.3.2). Catalysed by acid phosphatase (class B): STMMW_41991; acid phosphatase (class A): STMMW_42691; FMN hydrolase / 5-amino-6-(5-phospho-D-ribitylamino)uracil phosphatase: STMMW_09181; FMN hydrolase / 5-amino-6-(5-phospho-D-ribitylamino)uracil phosphatase: STMMW_39211.
* Riboflavin => Reduced riboflavin. Reduced riboflavin + NADP+ <=> Riboflavin + NADPH + H+ (R05707, EC 1.5.1.41). Catalysed by NAD(P)H-flavin reductase: STMMW_39501.
* FMN => Reduced FMN. Reduced FMN + NAD+ <=> FMN + NADH + H+ (R05705, EC 1.5.1.36, 1.5.1.41). Catalysed by flavin reductase (NADH): STMMW_11081; NAD(P)H-flavin reductase: STMMW_39501.
* Dimethylallyl phosphate + Reduced FMN => Prenylated FMNH2. Dimethylallyl phosphate + Reduced FMN <=> Prenylated FMNH2 + Orthophosphate (R11225, EC 2.5.1.129). Catalysed by flavin prenyltransferase: STMMW_23781, STMMW_28841.
* Riboflavin => Reduced riboflavin. Reduced riboflavin + NAD+ <=> Riboflavin + NADH + H+ (R09750, EC 1.5.1.36, 1.5.1.41). Catalysed by flavin reductase (NADH): STMMW_11081; NAD(P)H-flavin reductase: STMMW_39501.
* FAD => FADH2. FADH2 + NAD+ <=> FAD + NADH + H+ (R09748, EC 1.5.1.36). Catalysed by flavin reductase (NADH): STMMW_11081.
* Dimethylallyl diphosphate => Dimethylallyl phosphate. Dimethylallyl diphosphate + H2O <=> Dimethylallyl phosphate + Orthophosphate (R12896, EC 3.6.1.-). Catalysed by ADP-ribose diphosphatase: STMMW_31451.
* Prenol => Dimethylallyl phosphate. Prenol + ATP <=> Dimethylallyl phosphate + ADP (R12897, EC 2.7.1.-). Catalysed by hydroxyethylthiazole kinase: STMMW_21781.

[Modules complete in this genome]
* Riboflavin biosynthesis, plants and bacteria, GTP => riboflavin/FMN/FAD (M00125)
